Oscillatoria-nigro-viridis (paromita98/RECONSTRUCTION-OF-GENOME-SCALE-METABOLIC-MODEL): L-lysine biosynthesis III
Organism: an organism or community that the file does not name
6 reactions and 5 genes.

1. meso-2,6-diaminoheptanedioate carboxy-lyase (L-lysine-forming) (rxn00313_c0), EC 4.1.1.20
   H+ + meso-2,6-Diaminopimelate → CO2 + L-Lysine  (cytosol)
   Genes: NC_019729_1_3119275_3117956

2. ATP:L-aspartate 4-phosphotransferase (rxn00337_c0), EC 2.7.2.4
   ATP + L-Aspartate ⇌ ADP + 4-Phospho-L-aspartate  (cytosol)
   Genes: NC_019729_1_3693819_3695090

3. L-Aspartate-4-semialdehyde:NADP+ oxidoreductase (phosphorylating) (rxn01643_c0), EC 1.2.1.11
   Phosphate + NADP + L-Aspartate4-semialdehyde ⇌ H+ + NADPH + 4-Phospho-L-aspartate  (cytosol)
   Genes: NC_019729_1_6929589_6928600

4. L-Aspartate-4-semialdehyde hydro-lyase (adding pyruvate and cyclizing) (rxn01644_c0), EC 4.3.3.7, 4.2.1.52
   Pyruvate + L-Aspartate4-semialdehyde → H2O + H+ + (2S,4S)-4-Hydroxy-2,3,4,5-tetrahydrodipicolinate  (cytosol)
   Genes: NC_019729_1_6928451_6927633

5. 2,3,4,5-Tetrahydrodipicolinate:NAD+ oxidoreductase (rxn02928_c0), EC 1.17.1.8, 1.3.1.26
   H+ + NADH + (2S,4S)-4-Hydroxy-2,3,4,5-tetrahydrodipicolinate → H2O + NAD + tetrahydrodipicolinate  (cytosol)
   Genes: NC_019729_1_6664772_6665578

6. 2,3,4,5-Tetrahydrodipicolinate:NADP+ oxidoreductase (rxn02929_c0), EC 1.17.1.8, 1.3.1.26
   H+ + NADPH + (2S,4S)-4-Hydroxy-2,3,4,5-tetrahydrodipicolinate → H2O + NADP + tetrahydrodipicolinate  (cytosol)
   Genes: NC_019729_1_6664772_6665578

Genes: NC_019729_1_3119275_3117956, NC_019729_1_3693819_3695090, NC_019729_1_6929589_6928600, NC_019729_1_6928451_6927633, NC_019729_1_6664772_6665578